2702.172 (emmamglass/Gardnerella_Pangenome): Fatty acid biosynthesis
Organism: Gardnerella vaginalis
36 reactions and 6 genes.
The model file names no subsystems; reactions are grouped by the subsystem or pathway that their identifiers have in BiGG, VMH, KEGG or MetaCyc, so a group may be only a fragment of its pathway.
The model names genes by KEGG entries, such as gvh:HMPREF9231_0565. These are probably homologs, not this organism's own genes.

1. (3R)-3-Hydroxypalmitoyl-[acyl-carrier-protein]:NADP+ oxidoreductase, EC 1.1.1.100, 2.3.1.85, 2.3.1.86
   R-3-hydroxypalmitoyl-acyl-carrierprotein- + NADP + 2 H+ ⇌ 3-oxohexadecanoyl-acp + NADPH  (cytosol)
   Genes: gvh:HMPREF9231_0565 or gvh:HMPREF9231_0305

2. 3-oxoacyl-[acyl-carrier-protein] synthase, EC 2.3.1.179, 2.3.1.180, 2.3.1.41
   Myristoyl-ACP + Malonyl-acyl-carrierprotein- ⇌ CO2 + 3-oxohexadecanoyl-acp + ACP  (cytosol)
   Genes: gvh:HMPREF9231_0305

3. Acetoacetyl-[Acyl-Carrier Protein] Synthase, EC 2.3.1.179, 2.3.1.180, 2.3.1.41
   Acetyl-ACP + Malonyl-acyl-carrierprotein- ⇌ CO2 + Acetoacetyl-ACP + ACP  (cytosol)
   Genes: gvh:HMPREF9231_0305

4. (3R)-3-Hydroxybutanoyl-[acyl-carrier protein]:NADP+ oxidoreductase, EC 1.1.1.100, 2.3.1.85, 2.3.1.86
   (R)-3-Hydroxybutanoyl-[acyl-carrier protein] + NADP ⇌ Acetoacetyl-ACP + NADPH  (cytosol)
   Genes: gvh:HMPREF9231_0565 or gvh:HMPREF9231_0305

5. 3-Oxoacyl-[Acyl-Carrier-Protein] Synthase Homolog, EC 2.3.1.-, 2.3.1.179, 2.3.1.41
   hexadecanoyl-acp + H+ + Malonyl-acyl-carrierprotein- ⇌ CO2 + ACP + 3-Oxostearoyl-[acp]  (cytosol)
   Genes: gvh:HMPREF9231_0305

6. Beta-Ketoacyl-Acp Synthetase, EC 2.3.1.179, 2.3.1.180, 2.3.1.41
   Dodecanoyl-ACP + Malonyl-acyl-carrierprotein- ⇌ CO2 + 3-oxotetradecanoyl-acp + ACP  (cytosol)
   Genes: gvh:HMPREF9231_0305

7. 3-Oxo-Meristoyl-[Acyl-Carrier Protein] Reductase, EC 1.1.1.100, 2.3.1.85, 2.3.1.86
   HMA + NADP ⇌ 3-oxotetradecanoyl-acp + NADPH  (cytosol)
   Genes: gvh:HMPREF9231_0565 or gvh:HMPREF9231_0305

8. 3-oxo-dodecanoyl-[acyl-carrier protein] synthase, EC 2.3.1.179, 2.3.1.180, 2.3.1.41
   Decanoyl-ACP + Malonyl-acyl-carrierprotein- ⇌ CO2 + 3-oxododecanoyl-acp + ACP  (cytosol)
   Genes: gvh:HMPREF9231_0305

9. 3-Oxo-Dodecanoyl-[Acyl-Carrier Protein] Reductase, EC 1.1.1.100, 2.3.1.85, 2.3.1.86
   D-3-Hydroxydodecanoyl-[acp] + NADP ⇌ 3-oxododecanoyl-acp + NADPH  (cytosol)
   Genes: gvh:HMPREF9231_0565 or gvh:HMPREF9231_0305

10. FabD, EC 2.3.1.39, 2.3.1.85, 2.3.1.86
   Malonyl-CoA + H+ + ACP ⇌ CoA + Malonyl-acyl-carrierprotein-  (cytosol)
   Genes: gvh:HMPREF9231_0305

11. 3-oxo-decanoyl-[acyl-carrier protein] synthase, EC 2.3.1.179, 2.3.1.180, 2.3.1.41
   Octanoyl-ACP + Malonyl-acyl-carrierprotein- ⇌ CO2 + 3-oxodecanoyl-acp + ACP  (cytosol)
   Genes: gvh:HMPREF9231_0305

12. (3R)-3-Hydroxydecanoyl-[acyl-carrier-protein]:NADP+ oxidoreductase, EC 1.1.1.100, 2.3.1.85, 2.3.1.86
   (R)-3-Hydroxydecanoyl-[acyl-carrier protein] + NADP ⇌ 3-oxodecanoyl-acp + NADPH + H+  (cytosol)
   Genes: gvh:HMPREF9231_0565 or gvh:HMPREF9231_0305

13. 3-oxoacyl-[acyl-carrier-protein] synthase III, beta-ketoacyl-ACP synthase III / 3-ketoacyl-acyl carrier protein synthase III (KAS III), EC 2.3.1.179, 2.3.1.180, 2.3.1.38
   Acetyl-CoA + ACP ⇌ CoA + Acetyl-ACP  (cytosol)
   Genes: gvh:HMPREF9231_0305

14. 3-oxo-hexanoyl-[acyl-carrier protein] synthase, EC 2.3.1.179, 2.3.1.180, 2.3.1.41
   Butyryl-ACP + Malonyl-acyl-carrierprotein- ⇌ CO2 + 3-Oxohexanoyl-[acp] + ACP  (cytosol)
   Genes: gvh:HMPREF9231_0305

15. 3-Hydroxyhexanoyl-[Acyl-Carrier Protein] Reductase, EC 1.1.1.100, 2.3.1.85, 2.3.1.86
   D-3-Hydroxyhexanoyl-[acp] + NADP ⇌ 3-Oxohexanoyl-[acp] + NADPH  (cytosol)
   Genes: gvh:HMPREF9231_0565 or gvh:HMPREF9231_0305

16. 3-oxo-octanoyl-[acyl-carrier protein] synthase, EC 2.3.1.179, 2.3.1.180, 2.3.1.41
   H+ + Hexanoyl-ACP + Malonyl-acyl-carrierprotein- ⇌ CO2 + 3-oxooctanoyl-acp + ACP  (cytosol)
   Genes: gvh:HMPREF9231_0305

17. (3R)-3-Hydroxyoctanoyl-[acyl-carrier-protein]:NADP+ oxidoreductase, EC 1.1.1.100, 2.3.1.85, 2.3.1.86
   (R)-3-Hydroxyoctanoyl-[acyl-carrier protein] + NADP ⇌ 3-oxooctanoyl-acp + NADPH + H+  (cytosol)
   Genes: gvh:HMPREF9231_0565 or gvh:HMPREF9231_0305

18. 3-oxoacyl-[acyl-carrier-protein] reductase, EC 1.1.1.100
   3-Oxostearoyl-[acp] + NADPH + H+ ⇌ 3-Hydroxystearoyl-[acp] + NADP  (cytosol)
   Genes: gvh:HMPREF9231_0565 or gvh:HMPREF9231_0305

19. 3-Hydroxyacyl-Thioester Dehydratase, EC 4.2.1.-
   3-Hydroxystearoyl-[acp] ⇌ (2E)-Octadecenoyl-[acp] + H2O  (cytosol)
   Genes: gvh:HMPREF9231_0305

20. Trans-Octadec-2-Enoyl-[Acyl-Carrier-Protein] Reductase, EC 1.3.1.-, 1.3.1.9
   Stearoyl-[acyl-carrier protein] + NAD ⇌ NADH + H+ + (2E)-Octadecenoyl-[acp]  (cytosol)
   Genes: gvh:HMPREF9231_0305

21. Trans Dodec-2-Enoyl-[Acp] Reductase, EC 1.3.1.9, 2.3.1.86
   Dodecanoyl-ACP + NAD ⇌ (2E)-Dodecenoyl-[acp] + NADH + 2 H+  (cytosol)
   Genes: gvh:HMPREF9231_0305

22. Fatty-Acid Synthase, EC 2.3.1.85, 2.3.1.86, 4.2.1.58
   D-3-Hydroxydodecanoyl-[acp] ⇌ H2O + (2E)-Dodecenoyl-[acp]  (cytosol)
   Genes: gvh:HMPREF9231_0305

23. 2enoyl-acp reductase (c10:0), EC 1.3.1.9, 2.3.1.86
   Decanoyl-ACP + NAD ⇌ (2E)-Decenoyl-[acp] + NADH + 2 H+  (cytosol)
   Genes: gvh:HMPREF9231_0305

24. Fatty-Acid Synthase, EC 2.3.1.85, 2.3.1.86, 4.2.1.58
   (R)-3-Hydroxydecanoyl-[acyl-carrier protein] ⇌ H2O + H+ + (2E)-Decenoyl-[acp]  (cytosol)
   Genes: gvh:HMPREF9231_0305

25. Fatty-Acid Synthase, EC 2.3.1.85, 2.3.1.86, 4.2.1.58
   (R)-3-Hydroxyoctanoyl-[acyl-carrier protein] ⇌ (2E)-Octenoyl-[acp] + H2O  (cytosol)
   Genes: gvh:HMPREF9231_0305

26. Trans Oct-2-Enoyl-[Acp] Reductase, EC 1.3.1.9, 2.3.1.86
   Octanoyl-ACP + NAD ⇌ NADH + H+ + (2E)-Octenoyl-[acp]  (cytosol)
   Genes: gvh:HMPREF9231_0305

27. Fatty-Acid Synthase, EC 2.3.1.85, 2.3.1.86, 4.2.1.59
   HMA ⇌ (2E)-Tetradecenoyl-[acp] + H2O  (cytosol)
   Genes: gvh:HMPREF9231_0305

28. C-acyltransferase(decarboxylating, oxoacyl- and enoyl-reducing), EC 1.3.1.9, 2.3.1.86
   NAD + Myristoyl-ACP ⇌ NADH + 2 H+ + (2E)-Tetradecenoyl-[acp]  (cytosol)
   Genes: gvh:HMPREF9231_0305

29. 2enoyl-acp reductase (c16:0), EC 1.3.1.9, 2.3.1.86
   NAD + hexadecanoyl-acp ⇌ (2E)-Hexadecenoyl-[acp] + NADH + H+  (cytosol)
   Genes: gvh:HMPREF9231_0305

30. Fatty-Acid Synthase, EC 2.3.1.85, 2.3.1.86, 4.2.1.61
   2 H+ + R-3-hydroxypalmitoyl-acyl-carrierprotein- ⇌ H2O + (2E)-Hexadecenoyl-[acp]  (cytosol)
   Genes: gvh:HMPREF9231_0305

31. Trans Hex-2-Enoyl-[Acp]-Reductase, EC 1.3.1.9, 2.3.1.86
   Hexanoyl-ACP + NAD ⇌ (2E)-Hexenoyl-[acp] + NADH + H+  (cytosol)
   Genes: gvh:HMPREF9231_0305

32. Fatty-Acid Synthase, EC 2.3.1.85, 2.3.1.86, 4.2.1.58
   D-3-Hydroxyhexanoyl-[acp] ⇌ H2O + (2E)-Hexenoyl-[acp]  (cytosol)
   Genes: gvh:HMPREF9231_0305

33. 2enoyl-acp reductase (c4:0), EC 1.3.1.9, 2.3.1.86
   Butyryl-ACP + NAD ⇌ But-2-enoyl-[acyl-carrier protein] + NADH + 2 H+  (cytosol)
   Genes: gvh:HMPREF9231_0305

34. Crotonoyl-[Acyl-Carrier-Protein] Hydratase, EC 4.2.1.58
   (R)-3-Hydroxybutanoyl-[acyl-carrier protein] ⇌ H2O + But-2-enoyl-[acyl-carrier protein]  (cytosol)
   Genes: gvh:HMPREF9231_0305

35. Acyl-Coenzyme A Ligase, EC 6.2.1.3
   Palmitate + ATP + CoA → Palmitoyl-CoA + PPi + AMP + H+  (cytosol)
   Genes: gvg:HMPREF0421_20805 or gvh:HMPREF9231_0834 or gvh:HMPREF9231_0620

36. ACCOACr, EC 6.4.1.2
   ATP + Acetyl-CoA + H2CO3 → ADP + Phosphate + H+ + Malonyl-CoA  (cytosol)
   Genes: gvg:HMPREF0421_21230